Cardiolipin Biosynthesis CL(12:0/i-13:0/15:0/i-24:0) (SMP0267560)

Organism: Mus musculus
Category: Metabolite Pathway / Metabolic

Description:
Cardiolipin (CL) is an important component of the inner mitochondrial membrane where it constitutes about 20% of the total lipid composition. It is essential for the optimal function of numerous enzymes that are involved in mitochondrial energy metabolism (Wikipedia). Cardiolipin biosynthesis occurs mainly in the mitochondria, but there also exists an alternative synthesis route for CDP-diacylglycerol that takes place in the endoplasmic reticulum. This second route may supplement this pathway. All membrane-localized enzymes are coloured dark green in the image. First, dihydroxyacetone phosphate (or glycerone phosphate) from glycolysis is used by the cytosolic enzyme glycerol-3-phosphate dehydrogenase [NAD(+)] to synthesize sn-glycerol 3-phosphate. Second, the mitochondrial outer membrane enzyme glycerol-3-phosphate acyltransferase esterifies an acyl-group to the sn-1 position of sn-glycerol 3-phosphate to form 1-acyl-sn-glycerol 3-phosphate (lysophosphatidic acid or LPA). Third, the enzyme 1-acyl-sn-glycerol-3-phosphate acyltransferase converts LPA into phosphatidic acid (PA or 1,2-diacyl-sn-glycerol 3-phosphate) by esterifying an acyl-group to the sn-2 position of the glycerol backbone. PA is then transferred to the inner mitochondrial membrane to continue cardiolipin synthesis. Fourth, magnesium-dependent phosphatidate cytidylyltransferase catalyzes the conversion of PA into CDP-diacylglycerol. Fifth, CDP-diacylglycerol--glycerol-3-phosphate 3-phosphatidyltransferase synthesizes phosphatidylglycerophosphate (PGP). Sixth, phosphatidylglycerophosphatase and protein-tyrosine phosphatase dephosphorylates PGP to form phosphatidylglycerol (PG). Last, cardiolipin synthase catalyzes the synthesis of cardiolipin by transferring a phosphatidyl group from a second CDP-diacylglycerol to PG. It requires a divalent metal cation cofactor.

References:
PMID 3027100, PMID 3755721, PMID 3015943, PMID 1721057, PMID 16682971, PMID 16141072